glycolysis IV (plant cytosol) in Lactiplantibacillus plantarum WCFS1
Subsystem of LPL_RA11 (Devlin-Moyer/macaw), a genome-scale metabolic model of Lactiplantibacillus plantarum WCFS1. It holds 7 reactions and 8 genes.

reaction | equation | compartment | EC | gene rule | PMID
6-phosphofructokinase;6-phosphofructose kinase | ATP + beta-D-fructofuranose 6-phosphate → ADP + fructose 1,6-bisphosphate + H+ | system | 2.7.1.11 | lp_1898 | -
D-fructose-1,6-bisphosphate D-glyceraldehyde-3-phosphate-lyase (glycerone-phosphate-forming);fructose-bisphosphate aldolase;fructose bisphosphate aldolase;fructose-1,6-bisphosphate aldolase;fructose-1,6-biphosphate aldolase;fructose-1,6-phosphate aldolase | fructose 1,6-bisphosphate ⇌ glycerone phosphate + D-glyceraldehyde 3-phosphate | system | 4.1.2.13 | lp_0330 | -
triosephosphate isomerase;triose-phosphate isomerase;D-glyceraldehyde-3-phosphate aldose-ketose-isomerase;triose phosphate isomerase | D-glyceraldehyde 3-phosphate ⇌ glycerone phosphate | system | 5.3.1.1 | lp_0791 | -
glyceraldehyde-3-phosphate dehydrogenase;glyceraldehyde 3-phosphate dehydrogenase;NAD+-dependent glyceraldehyde-3-phosphate dehydrogenase;NAD-dependent glyceraldehyde-3-phosphate dehydrogenase | D-glyceraldehyde 3-phosphate + NAD+ + phosphate ⇌ 3-phospho-D-glyceroyl-phosphate + NADH + H+ | system | 1.2.1.12 | lp_0789 | -
phosphoglycerate kinase;3-phosphoglycerate kinase | ATP + 3-phospho-D-glycerate ⇌ ADP + 3-phospho-D-glyceroyl-phosphate | system | 2.7.2.3 | lp_0790 | -
enolase;phosphoglycerate enolase;phosphopyruvate hydratase | 2-phospho-D-glycerate ⇌ phosphoenolpyruvate + H2O | system | 4.2.1.11 | lp_0792 or lp_1920 | -
pyruvate kinase | ADP + phosphoenolpyruvate + H+ → ATP + pyruvate | system | 2.7.1.40 | lp_1897 | -